blankName (saracardoso/Metabolic_Models): Beta oxidation of even-chain fatty acids (mitochondrial)
Organism: Homo sapiens
59 reactions and 13 genes.

1. MAR03107, EC 1.3.8.7, 1.3.8.8, 1.3.8.9, 1.3.99.-
   docosanoyl-CoA + FAD => (2E)-docosenoyl-CoA + FADH2  (mitochondria)
   Genes: ACADVL or ACADL or ACADM or ACAD9

2. MAR03108, EC 4.2.1.17
   (2E)-docosenoyl-CoA + H2O => 3-hydroxydocosanoyl-CoA  (mitochondria)
   Genes: HADHA and EHHADH and ECHS1

3. MAR03109, EC 1.1.1.35, 1.1.1.211
   3-hydroxydocosanoyl-CoA + NAD+ => 3-oxodocosanoyl-CoA + H+ + NADH  (mitochondria)
   Genes: HSD17B10 and HADHA and HADH

4. MAR03110, EC 2.3.1.16, 1.1.1.211
   3-oxodocosanoyl-CoA + CoA => acetyl-CoA + eicosanoyl-CoA  (mitochondria)
   Genes: HADHA and HADHB and ACAA2

5. MAR03111, EC 1.3.8.7, 1.3.8.8, 1.3.8.9, 1.3.99.-
   eicosanoyl-CoA + FAD => (2E)-eicosenoyl-CoA + FADH2  (mitochondria)
   Genes: ACADVL or ACADL or ACADM or ACAD9

6. MAR03112, EC 4.2.1.17
   (2E)-eicosenoyl-CoA + H2O => 3-hydroxyeicosanoyl-CoA  (mitochondria)
   Genes: HADHA and EHHADH and ECHS1

7. MAR03113, EC 1.1.1.35, 1.1.1.211
   3-hydroxyeicosanoyl-CoA + NAD+ => 3-oxoeicosanoyl-CoA + H+ + NADH  (mitochondria)
   Genes: HSD17B10 and HADHA and HADH

8. MAR03114, EC 2.3.1.16, 1.1.1.211
   3-oxoeicosanoyl-CoA + CoA => acetyl-CoA + stearoyl-CoA  (mitochondria)
   Genes: HADHA and HADHB and ACAA2

9. MAR03115, EC 1.3.8.7, 1.3.8.8, 1.3.8.9, 1.3.99.-
   FAD + stearoyl-CoA => (2E)-octadecenoyl-CoA + FADH2  (mitochondria)
   Genes: ACADVL or ACADL or ACADM or ACAD9 Closed in the default model.

10. MAR03116, EC 4.2.1.17
   (2E)-octadecenoyl-CoA + H2O => 3-hydroxyoctadecanoyl-CoA  (mitochondria)
   Genes: HADHA and EHHADH and ECHS1

11. MAR03117, EC 1.1.1.35, 1.1.1.211
   3-hydroxyoctadecanoyl-CoA + NAD+ => 3-oxooctadecanoyl-CoA + H+ + NADH  (mitochondria)
   Genes: HSD17B10 and HADHA and HADH

12. MAR03118, EC 2.3.1.16, 1.1.1.211
   3-oxooctadecanoyl-CoA + CoA => acetyl-CoA + palmitoyl-CoA  (mitochondria)
   Genes: HADHA and HADHB and ACAA2

13. MAR03121, EC 1.3.8.7, 1.3.8.8, 1.3.8.9, 1.3.99.-
   FAD + palmitoyl-CoA => (2E)-hexadecenoyl-CoA + FADH2  (mitochondria)
   Genes: ACADVL or ACADL or ACADM or ACAD9
   Evidence: PMID 13295225, 1540149 Closed in the default model.

14. MAR03122, EC 4.2.1.17
   (2E)-hexadecenoyl-CoA + H2O => (S)-3-hydroxyhexadecanoyl-CoA  (mitochondria)
   Genes: HADHA and EHHADH and ECHS1
   Evidence: PMID 8012501, 8188243, 1550553

15. MAR03123, EC 1.1.1.35, 1.1.1.211
   (S)-3-hydroxyhexadecanoyl-CoA + NAD+ => 3-oxopalmitoyl-CoA + H+ + NADH  (mitochondria)
   Genes: HSD17B10 and HADHA and HADH
   Evidence: PMID 10231530, 10329704, 1550553, 1651711, 7150615, 8188243, 8687463, 9553139

16. MAR03125, EC 2.3.1.16, 1.1.1.211
   3-oxopalmitoyl-CoA + CoA => acetyl-CoA + myristoyl-CoA  (mitochondria)
   Genes: HADHA and HADHB and ACAA2
   Evidence: PMID 10706581, 1121274, 1679347, 3194209, 6378901, 8241273

17. MAR03128, EC 1.3.8.7, 1.3.8.8, 1.3.8.9, 1.3.99.-
   FAD + myristoyl-CoA => (2E)-tetradecenoyl-CoA + FADH2  (mitochondria)
   Genes: ACADVL or ACADL or ACADM or ACAD9
   Evidence: PMID 13295225, 1540149 Closed in the default model.

18. MAR03129, EC 4.2.1.17
   (2E)-tetradecenoyl-CoA + H2O => (S)-3-hydroxytetradecanoyl-CoA  (mitochondria)
   Genes: HADHA and EHHADH and ECHS1
   Evidence: PMID 8012501, 8188243, 1550553

19. MAR03130, EC 1.1.1.35, 1.1.1.211
   (S)-3-hydroxytetradecanoyl-CoA + NAD+ => 3-oxotetradecanoyl-CoA + H+ + NADH  (mitochondria)
   Genes: HSD17B10 and HADHA and HADH
   Evidence: PMID 10231530, 10329704, 1550553, 1651711, 7150615, 8188243, 8687463, 9553139, 1550553

20. MAR03132, EC 2.3.1.16, 1.1.1.211
   3-oxotetradecanoyl-CoA + CoA => acetyl-CoA + lauroyl-CoA  (mitochondria)
   Genes: HADHA and HADHB and ACAA2
   Evidence: PMID 1121274, 1679347, 3194209, 6378901, 8241273, 1550553

21. MAR03135, EC 1.3.8.7, 1.3.8.8, 1.3.8.9, 1.3.99.-
   FAD + lauroyl-CoA => (2E)-dodecenoyl-CoA + FADH2  (mitochondria)
   Genes: ACADVL or ACADL or ACADM or ACAD9
   Evidence: PMID 13295225, 1540149 Closed in the default model.

22. MAR03136, EC 4.2.1.17
   (2E)-dodecenoyl-CoA + H2O => (S)-3-hydroxydodecanoyl-CoA  (mitochondria)
   Genes: HADHA and EHHADH and ECHS1
   Evidence: PMID 8012501, 8188243, 13295248

23. MAR03137, EC 1.1.1.35, 1.1.1.211
   (S)-3-hydroxydodecanoyl-CoA + NAD+ => 3-oxododecanoyl-CoA + H+ + NADH  (mitochondria)
   Genes: HSD17B10 and HADHA and HADH
   Evidence: PMID 10231530, 10329704, 1550553, 1651711, 7150615, 8188243, 8687463, 9553139, 8687463

24. MAR03139, EC 2.3.1.16, 1.1.1.211
   3-oxododecanoyl-CoA + CoA => acetyl-CoA + decanoyl-CoA  (mitochondria)
   Genes: HADHA and HADHB and ACAA2
   Evidence: PMID 1121274, 1679347, 3194209, 6378901, 8241273, 1550553

25. MAR03142, EC 1.3.8.7, 1.3.99.-
   decanoyl-CoA + FAD => (2E)-decenoyl-CoA + FADH2  (mitochondria)
   Genes: ACADM or ACAD9
   Evidence: PMID 13295225, 3597357

26. MAR03143, EC 4.2.1.17
   (2E)-decenoyl-CoA + H2O => (S)-hydroxydecanoyl-CoA  (mitochondria)
   Genes: HADHA and EHHADH and ECHS1
   Evidence: PMID 8012501, 8188243, 13295248

27. MAR03144, EC 1.1.1.35, 1.1.1.211
   (S)-hydroxydecanoyl-CoA + NAD+ => 3-oxodecanoyl-CoA + H+ + NADH  (mitochondria)
   Genes: HSD17B10 and HADHA and HADH
   Evidence: PMID 10231530, 10329704, 1550553, 1651711, 7150615, 8188243, 8687463, 9553139, 8687463

28. MAR03146, EC 2.3.1.16, 1.1.1.211
   3-oxodecanoyl-CoA + CoA => acetyl-CoA + octanoyl-CoA  (mitochondria)
   Genes: HADHA and HADHB and ACAA2
   Evidence: PMID 1121274, 1679347, 3194209, 6378901, 8241273, 1550553

29. MAR03149, EC 1.3.8.7, 1.3.99.-
   FAD + octanoyl-CoA => (2E)-octenoyl-CoA + FADH2  (mitochondria)
   Genes: ACADM or ACAD9
   Evidence: PMID 13295225, 3597357

30. MAR03150, EC 4.2.1.17
   (2E)-octenoyl-CoA + H2O => (S)-hydroxyoctanoyl-CoA  (mitochondria)
   Genes: HADHA and EHHADH and ECHS1
   Evidence: PMID 8012501, 8188243, 13295248

31. MAR03151, EC 1.1.1.35, 1.1.1.211
   (S)-hydroxyoctanoyl-CoA + NAD+ => 3-oxooctanoyl-CoA + H+ + NADH  (mitochondria)
   Genes: HSD17B10 and HADHA and HADH
   Evidence: PMID 10231530, 10329704, 1550553, 1651711, 7150615, 8188243, 8687463, 9553139, 8687463

32. MAR03153, EC 2.3.1.16, 1.1.1.211
   3-oxooctanoyl-CoA + CoA => acetyl-CoA + hexanoyl-CoA  (mitochondria)
   Genes: HADHA and HADHB and ACAA2
   Evidence: PMID 1121274, 1679347, 3194209, 6378901, 8241273, 1550553

33. MAR03156, EC 1.3.8.5
   FAD + hexanoyl-CoA => (2E)-hexenoyl-CoA + FADH2  (mitochondria)
   Genes: ACADSB
   Evidence: PMID 13295225, 3597357

34. MAR03157, EC 4.2.1.17
   (2E)-hexenoyl-CoA + H2O => (S)-hydroxyhexanoyl-CoA  (mitochondria)
   Genes: HADHA and EHHADH and ECHS1
   Evidence: PMID 8012501, 8188243, 13295248

35. MAR03158, EC 1.1.1.35, 1.1.1.211
   (S)-hydroxyhexanoyl-CoA + NAD+ => 3-oxohexanoyl-CoA + H+ + NADH  (mitochondria)
   Genes: HSD17B10 and HADHA and HADH
   Evidence: PMID 10231530, 10329704, 1550553, 1651711, 7150615, 8188243, 8687463, 9553139, 8687463

36. MAR03160, EC 2.3.1.16, 1.1.1.211
   3-oxohexanoyl-CoA + CoA => acetyl-CoA + butyryl-CoA  (mitochondria)
   Genes: HADHA and HADHB and ACAA2
   Evidence: PMID 10806397, 1121274, 1679347, 1735445, 1979337, 2048733, 3194209, 6378901, 8241273, 1550553

37. MAR03398, EC 4.2.1.17, 1.1.1.35, 1.1.1.211, 1.3.8.7, 1.3.8.8, 1.3.8.9, 2.3.1.16
   (9E)-tetradecenoyl-CoA + 6 CoA + 5 FAD + 6 H2O + 6 NAD+ => 7 acetyl-CoA + 5 FADH2 + 6 H+ + 6 NADH  (mitochondria)
   Genes: ACAA1 or HSD17B10 or ACADVL or HADHA or ACADL or ACADM or ECHS1 or HADHB or HADH or ACAA2 or ACAD9

38. MAR03406, EC 4.2.1.17, 1.1.1.35, 1.1.1.211, 1.3.8.7, 1.3.8.8, 1.3.8.9, 2.3.1.16
   (13Z)-octadecenoyl-CoA + 8 CoA + 7 FAD + 8 H2O + 8 NAD+ => 9 acetyl-CoA + 7 FADH2 + 8 H+ + 8 NADH  (mitochondria)
   Genes: ACAA1 or HSD17B10 or ACADVL or HADHA or ACADL or ACADM or ECHS1 or HADHB or HADH or ACAA2 or ACAD9

39. MAR03407, EC 4.2.1.17, 1.1.1.35, 1.1.1.211, 1.3.8.7, 1.3.8.8, 1.3.8.9, 2.3.1.16
   (9E)-octadecenoyl-CoA + 8 CoA + 7 FAD + 8 H2O + 8 NAD+ => 9 acetyl-CoA + 7 FADH2 + 8 H+ + 8 NADH  (mitochondria)
   Genes: ACAA1 or HSD17B10 or ACADVL or HADHA or ACADL or ACADM or ECHS1 or HADHB or HADH or ACAA2 or ACAD9

40. MAR03408, EC 4.2.1.17, 1.1.1.35, 1.1.1.211, 1.3.8.7, 1.3.8.8, 1.3.8.9, 2.3.1.16
   (7Z)-octadecenoyl-CoA + 8 CoA + 7 FAD + 8 H2O + 8 NAD+ => 9 acetyl-CoA + 7 FADH2 + 8 H+ + 8 NADH  (mitochondria)
   Genes: ACAA1 or HSD17B10 or ACADVL or HADHA or ACADL or ACADM or ECHS1 or HADHB or HADH or ACAA2 or ACAD9

41. MAR03409, EC 4.2.1.17, 1.1.1.35, 1.1.1.211, 1.3.8.7, 1.3.8.8, 1.3.8.9, 2.3.1.16
   (6Z,9Z)-octadecadienoyl-CoA + 8 CoA + 6 FAD + 8 H2O + 8 NAD+ => 9 acetyl-CoA + 6 FADH2 + 8 H+ + 8 NADH  (mitochondria)
   Genes: ACAA1 or HSD17B10 or ACADVL or HADHA or ACADL or ACADM or ECHS1 or HADHB or HADH or ACAA2 or ACAD9 Closed in the default model.

42. MAR03411, EC 4.2.1.17, 1.1.1.35, 1.1.1.211, 1.3.8.7, 1.3.8.8, 1.3.8.9, 2.3.1.16
   9-eicosenoyl-CoA + 9 CoA + 8 FAD + 9 H2O + 9 NAD+ => 10 acetyl-CoA + 8 FADH2 + 9 H+ + 9 NADH  (mitochondria)
   Genes: ACAA1 or HSD17B10 or ACADVL or HADHA or ACADL or ACADM or ECHS1 or HADHB or HADH or ACAA2 or ACAD9

43. MAR03413, EC 4.2.1.17, 1.1.1.35, 1.1.1.211, 1.3.8.7, 1.3.8.8, 1.3.8.9, 2.3.1.16
   (8Z,11Z)-eicosadienoyl-CoA + 9 CoA + 7 FAD + 9 H2O + 9 NAD+ => 10 acetyl-CoA + 7 FADH2 + 9 H+ + 9 NADH  (mitochondria)
   Genes: ACAA1 or HSD17B10 or ACADVL or HADHA or ACADL or ACADM or ECHS1 or HADHB or HADH or ACAA2 or ACAD9

44. MAR03414, EC 4.2.1.17, 1.1.1.35, 1.1.1.211, 1.3.8.7, 1.3.8.8, 1.3.8.9, 2.3.1.16
   (5Z,8Z,11Z)-eicosatrienoyl-CoA + 9 CoA + 6 FAD + 9 H2O + 9 NAD+ => 10 acetyl-CoA + 6 FADH2 + 9 H+ + 9 NADH  (mitochondria)
   Genes: ACAA1 or HSD17B10 or ACADVL or HADHA or ACADL or ACADM or ECHS1 or HADHB or HADH or ACAA2 or ACAD9

45. MAR03416, EC 4.2.1.17, 1.1.1.35, 1.1.1.211, 1.3.8.7, 1.3.8.8, 1.3.8.9, 2.3.1.16
   (11Z)-docosenoyl-CoA + 10 CoA + 9 FAD + 10 H2O + 10 NAD+ => 11 acetyl-CoA + 9 FADH2 + 10 H+ + 10 NADH  (mitochondria)
   Genes: ACAA1 or HSD17B10 or ACADVL or HADHA or ACADL or ACADM or ECHS1 or HADHB or HADH or ACAA2 or ACAD9

46. MAR03421, EC 4.2.1.17, 1.1.1.35, 1.1.1.211, 1.3.8.7, 1.3.8.8, 1.3.8.9, 2.3.1.16
   (7Z,10Z,13Z,16Z)-docosatetraenoyl-CoA + 10 CoA + 6 FAD + 10 H2O + 10 NAD+ => 11 acetyl-CoA + 6 FADH2 + 10 H+ + 10 NADH  (mitochondria)
   Genes: ACAA1 or HSD17B10 or ACADVL or HADHA or ACADL or ACADM or ECHS1 or HADHB or HADH or ACAA2 or ACAD9 Closed in the default model.

47. MAR03422, EC 4.2.1.17, 1.1.1.35, 1.1.1.211, 1.3.8.7, 1.3.8.8, 1.3.8.9, 2.3.1.16
   (4Z,7Z,10Z,13Z,16Z)-docosapentaenoyl-CoA + 10 CoA + 5 FAD + 10 H2O + 10 NAD+ => 11 acetyl-CoA + 5 FADH2 + 10 H+ + 10 NADH  (mitochondria)
   Genes: ACAA1 or HSD17B10 or ACADVL or HADHA or ACADL or ACADM or ECHS1 or HADHB or HADH or ACAA2 or ACAD9 Closed in the default model.

48. MAR03423, EC 4.2.1.17, 1.1.1.35, 1.1.1.211, 1.3.8.7, 1.3.8.8, 1.3.8.9, 2.3.1.16
   (11Z,14Z)-eicosadienoyl-CoA + 9 CoA + 7 FAD + 9 H2O + 9 NAD+ => 10 acetyl-CoA + 7 FADH2 + 9 H+ + 9 NADH  (mitochondria)
   Genes: ACAA1 or HSD17B10 or ACADVL or HADHA or ACADL or ACADM or ECHS1 or HADHB or HADH or ACAA2 or ACAD9

49. MAR03424, EC 4.2.1.17, 1.1.1.35, 1.1.1.211, 1.3.8.7, 1.3.8.8, 1.3.8.9, 2.3.1.16
   (13Z,16Z)-docosadienoyl-CoA + 10 CoA + 8 FAD + 10 H2O + 10 NAD+ => 11 acetyl-CoA + 8 FADH2 + 10 H+ + 10 NADH  (mitochondria)
   Genes: ACAA1 or HSD17B10 or ACADVL or HADHA or ACADL or ACADM or ECHS1 or HADHB or HADH or ACAA2 or ACAD9

50. MAR03425, EC 4.2.1.17, 1.1.1.35, 1.1.1.211, 1.3.8.7, 1.3.8.8, 1.3.8.9, 2.3.1.16
   10,13,16-docosatrienoyl-CoA + 10 CoA + 7 FAD + 10 H2O + 10 NAD+ => 11 acetyl-CoA + 7 FADH2 + 10 H+ + 10 NADH  (mitochondria)
   Genes: ACAA1 or HSD17B10 or ACADVL or HADHA or ACADL or ACADM or ECHS1 or HADHB or HADH or ACAA2 or ACAD9

51. MAR03426, EC 4.2.1.17, 1.1.1.35, 1.1.1.211, 1.3.8.7, 1.3.8.8, 1.3.8.9, 2.3.1.16
   8 CoA + 5 FAD + 8 H2O + linolenoyl-CoA + 8 NAD+ => 9 acetyl-CoA + 5 FADH2 + 8 H+ + 8 NADH  (mitochondria)
   Genes: ACAA1 or HSD17B10 or ACADVL or HADHA or ACADL or ACADM or ECHS1 or HADHB or HADH or ACAA2 or ACAD9 Closed in the default model.

52. MAR09719, EC 4.2.1.17, 1.1.1.35, 1.1.1.211, 1.3.8.7, 1.3.8.8, 1.3.8.9, 2.3.1.16
   (6Z,9Z,12Z,15Z)-octadecatetraenoyl-CoA + 8 CoA + 4 FAD + 8 H2O + 8 NAD+ => 9 acetyl-CoA + 4 FADH2 + 8 H+ + 8 NADH  (mitochondria)
   Genes: ACAA1 or HSD17B10 or ACADVL or HADHA or ACADL or ACADM or ECHS1 or HADHB or HADH or ACAA2 or ACAD9 Closed in the default model.

53. MAR03427, EC 4.2.1.17, 1.1.1.35, 1.1.1.211, 1.3.8.7, 1.3.8.8, 1.3.8.9, 2.3.1.16
   (8Z,11Z,14Z,17Z)-eicosatetraenoyl-CoA + 9 CoA + 5 FAD + 9 H2O + 9 NAD+ => 10 acetyl-CoA + 5 FADH2 + 9 H+ + 9 NADH  (mitochondria)
   Genes: ACAA1 or HSD17B10 or ACADVL or HADHA or ACADL or ACADM or ECHS1 or HADHB or HADH or ACAA2 or ACAD9 Closed in the default model.

54. MAR03428, EC 4.2.1.17, 1.1.1.35, 1.1.1.211, 1.3.8.7, 1.3.8.8, 1.3.8.9, 2.3.1.16
   (5Z,8Z,11Z,14Z,17Z)-eicosapentaenoyl-CoA + 9 CoA + 4 FAD + 9 H2O + 9 NAD+ => 10 acetyl-CoA + 4 FADH2 + 9 H+ + 9 NADH  (mitochondria)
   Genes: ACAA1 or HSD17B10 or ACADVL or HADHA or ACADL or ACADM or ECHS1 or HADHB or HADH or ACAA2 or ACAD9 Closed in the default model.

55. MAR03429, EC 4.2.1.17, 1.1.1.35, 1.1.1.211, 1.3.8.7, 1.3.8.8, 1.3.8.9, 2.3.1.16
   (7Z,10Z,13Z,16Z,19Z)-docosapentaenoyl-CoA + 10 CoA + 5 FAD + 10 H2O + 10 NAD+ => 11 acetyl-CoA + 5 FADH2 + 10 H+ + 10 NADH  (mitochondria)
   Genes: ACAA1 or HSD17B10 or ACADVL or HADHA or ACADL or ACADM or ECHS1 or HADHB or HADH or ACAA2 or ACAD9

56. MAR03430, EC 4.2.1.17, 1.1.1.35, 1.1.1.211, 1.3.8.7, 1.3.8.8, 1.3.8.9, 2.3.1.16
   (4Z,7Z,10Z,13Z,16Z,19Z)-docosahexaenoyl-CoA + 10 CoA + 4 FAD + 10 H2O + 10 NAD+ => 11 acetyl-CoA + 4 FADH2 + 10 H+ + 10 NADH  (mitochondria)
   Genes: ACAA1 or HSD17B10 or ACADVL or HADHA or ACADL or ACADM or ECHS1 or HADHB or HADH or ACAA2 or ACAD9 Closed in the default model.

57. MAR03431, EC 4.2.1.17, 1.1.1.35, 1.1.1.211, 1.3.8.7, 1.3.8.8, 1.3.8.9, 2.3.1.16
   (11Z,14Z,17Z)-eicosatrienoyl-CoA + 9 CoA + 6 FAD + 9 H2O + 9 NAD+ => 10 acetyl-CoA + 6 FADH2 + 9 H+ + 9 NADH  (mitochondria)
   Genes: ACAA1 or HSD17B10 or ACADVL or HADHA or ACADL or ACADM or ECHS1 or HADHB or HADH or ACAA2 or ACAD9

58. MAR03432, EC 4.2.1.17, 1.1.1.35, 1.1.1.211, 1.3.8.7, 1.3.8.8, 1.3.8.9, 2.3.1.16
   13,16,19-docosatrienoyl-CoA + 10 CoA + 7 FAD + 10 H2O + 10 NAD+ => 11 acetyl-CoA + 7 FADH2 + 10 H+ + 10 NADH  (mitochondria)
   Genes: ACAA1 or HSD17B10 or ACADVL or HADHA or ACADL or ACADM or ECHS1 or HADHB or HADH or ACAA2 or ACAD9

59. MAR03433, EC 4.2.1.17, 1.1.1.35, 1.1.1.211, 1.3.8.7, 1.3.8.8, 1.3.8.9, 2.3.1.16
   10,13,16,19-docosatetraenoyl-CoA + 10 CoA + 6 FAD + 10 H2O + 10 NAD+ => 11 acetyl-CoA + 6 FADH2 + 10 H+ + 10 NADH  (mitochondria)
   Genes: ACAA1 or HSD17B10 or ACADVL or HADHA or ACADL or ACADM or ECHS1 or HADHB or HADH or ACAA2 or ACAD9